toxoflavin biosynthesis in an organism or community that the file does not name
Subsystem of agita_genomic (mishakula-group/Dechloromonas_agitata_GSM), a genome-scale metabolic model of an organism or community that the file does not name. It holds 4 reactions and 3 genes.

1. GTP 7,8-8,9-dihydrolase (diphosphate-forming) (GTPCII2), EC 3.5.4.25
   3 H2O-c0 + GTP-c0 => PPi-c0 + 3 H+-c0 + Formate-c0 + 2,5-Diamino-6-(5'-phosphoribosylamino)-4-pyrimidineone  (cytosol)
   Genes: NZ_KI912532_1_1346040_1344955

2. 2,5-Diamino-6-hydroxy-4-(5-phosphoribosylamino)-pyrimidine 2-aminohydrolase (DHPPDA2), EC 3.5.4.26
   H2O-c0 + H+-c0 + 2,5-Diamino-6-(5'-phosphoribosylamino)-4-pyrimidineone => NH3-c0 + 5-Amino-6--5-phosphoribosylaminouracil-c0  (cytosol)
   Genes: NZ_KI912532_1_1530982_1532043

3. 5-amino-6-(5-phosphoribitylamino)uracil:NADP+ 1'-oxidoreductase (APRAUR), EC 1.1.1.193
   NADP-c0 + 5-Amino-6--5-phosphoribitylaminouracil-c0 <=> H+-c0 + NADPH-c0 + 5-Amino-6--5-phosphoribosylaminouracil-c0  (cytosol)
   Genes: NZ_KI912532_1_1530958_1531923

4. 2,5-diamino-6-ribitylamino-4(3H)-pyrimidinone 5'-phosphate deaminase (rxn10506_c0), EC 3.5.4.26
   H2O-c0 + H+-c0 + 2,5-diamino-6-ribitylamino-4(3H)-pyrimidinone 5'-phosphate => NH3-c0 + 5-Amino-6--5-phosphoribitylaminouracil-c0  (cytosol)
   Genes: NZ_KI912532_1_1530982_1532043